Metabolic pathways - Hathewaya histolytica (part 3 of 4)
KEGG pathway hhw01100
Organism: Hathewaya histolytica (Prokaryotes > Bacteria > Clostridia > Hathewaya)
The steps and any description are KEGG's general ones. This genome's genes are matched to them by orthology.
Only part of this genome's gene assignments is listed here.

Lipoic acid biosynthesis, plants and bacteria, octanoyl-ACP => dihydrolipoyl-E2/H (module M00881, partly present):
(4) [Glycine cleavage system H]-N6-octanoyl-L-lysine <=> Dihydrolipoylprotein. [Glycine cleavage system H]-N6-octanoyl-L-lysine + [Fe-S] cluster scaffold protein carrying a [4Fe-4S]2+ cluster + 2 S-Adenosyl-L-methionine + 2 Reduced [2Fe-2S] ferredoxin + 8 H+ <=> Dihydrolipoylprotein + [Fe-S] cluster scaffold protein + 2 Hydrogen sulfide + 4 Fe2+ + 2 L-Methionine + 2 5'-Deoxyadenosine + 2 Oxidized [2Fe-2S] ferredoxin (R12424, EC 2.8.1.8). Catalysed by lipoyl synthase: lipA.

Guanine ribonucleotide degradation, GMP => Urate (module M00959, partly present):
(1) GMP <=> Guanosine. GMP + H2O <=> Guanosine + Orthophosphate (R01227, EC 3.1.3.5). Catalysed by 5'-nucleotidase / UDP-sugar diphosphatase: yfkN_1.
(2) Guanosine <=> Guanine. Guanosine + Orthophosphate <=> Guanine + alpha-D-Ribose 1-phosphate (R02147, EC 2.4.2.1). Catalysed by purine-nucleoside phosphorylase: deoD; purine-nucleoside/S-methyl-5'-thioadenosine phosphorylase / adenosine deaminase: yfiH.
(3) Guanine <=> Xanthine. Reaction R01676.
(4) Xanthine <=> Urate. Reaction R02103 or R02107.

GDP-Man biosynthesis, Fru-6P => GDP-Man (module M01000, partly present):
(1) D-Fructose 6-phosphate <=> D-Mannose 6-phosphate. D-Mannose 6-phosphate <=> D-Fructose 6-phosphate (R00772, EC 5.3.1.8). Catalysed by mannose-6-phosphate isomerase: pmi (NCTC503_02304).
(2) D-Mannose 6-phosphate <=> D-Mannose 1-phosphate. Reaction R01818.
(3) D-Mannose 1-phosphate <=> GDP-mannose. GTP + D-Mannose 1-phosphate <=> Diphosphate + GDP-mannose (R00885, EC 2.7.7.13). Catalysed by mannose-1-phosphate guanylyltransferase: rfbM (NCTC503_02308).

Further reactions:
- Fumarate <=> (S)-Malate. (S)-Malate <=> Fumarate + H2O (R01082, EC 4.2.1.2). Catalysed by fumarate hydratase subunit alpha: fumA (NCTC503_02396); fumarate hydratase subunit beta: fumB (NCTC503_02395).
- Acetaldehyde <=> Acetyl-CoA. Acetaldehyde + CoA + NAD+ <=> Acetyl-CoA + NADH + H+ (R00228, EC 1.2.1.10). Catalysed by acetaldehyde dehydrogenase (acetylating): eutE_1 (NCTC503_00603), eutE_2 (NCTC503_01826).
- Pyruvate <=> Phosphoenolpyruvate. ATP + Pyruvate + Orthophosphate <=> AMP + Phosphoenolpyruvate + Diphosphate (R00206, EC 2.7.9.1). Catalysed by pyruvate, orthophosphate dikinase: ppdK (NCTC503_01628).
- 2-Oxoglutarate <=> L-Glutamate. L-Glutamate + NADP+ + H2O <=> 2-Oxoglutarate + Ammonia + NADPH + H+ (R00248, EC 1.4.1.13, 1.4.1.4). Catalysed by glutamate dehydrogenase (NADP+): gdh (NCTC503_01405); glutamate synthase (NADPH) small chain: gltA (NCTC503_02211).
- L-Glutamate <=> L-threo-3-Methylaspartate. L-threo-3-Methylaspartate <=> L-Glutamate (R00262, EC 5.4.99.1). Catalysed by methylaspartate mutase sigma subunit: mutS_4 (NCTC503_02400); methylaspartate mutase epsilon subunit: mutE (NCTC503_02398).
- D-Erythrose 4-phosphate + Glycerone phosphate <=> Sedoheptulose 1,7-bisphosphate. Sedoheptulose 1,7-bisphosphate <=> Glycerone phosphate + D-Erythrose 4-phosphate (R01829, EC 4.1.2.13). Catalysed by fructose-bisphosphate aldolase, class II: fba.
- 5'-Methylthioadenosine <=> 5-Methylthio-D-ribose. 5'-Methylthioadenosine + H2O <=> Adenine + 5-Methylthio-D-ribose (R01401, EC 3.2.2.9). Catalysed by adenosylhomocysteine nucleosidase: mtnN.
- 5'-Methylthioadenosine <=> S-Methyl-5-thio-D-ribose 1-phosphate. 5'-Methylthioadenosine + Orthophosphate <=> Adenine + S-Methyl-5-thio-D-ribose 1-phosphate (R01402, EC 2.4.2.28). Catalysed by purine-nucleoside/S-methyl-5'-thioadenosine phosphorylase / adenosine deaminase: yfiH.
- (S)-3-Methyl-2-oxopentanoic acid <=> L-Isoleucine. L-Isoleucine + 2-Oxoglutarate <=> (S)-3-Methyl-2-oxopentanoic acid + L-Glutamate (R02199, EC 2.6.1.42). Catalysed by branched-chain amino acid aminotransferase: ilvE_2.
- L-2-Aminoadipate <=> 2-Oxoadipate. L-2-Aminoadipate + 2-Oxoglutarate <=> 2-Oxoadipate + L-Glutamate (R01939, EC 2.6.1.39). Catalysed by 2-aminoadipate transaminase: lysN_1 (NCTC503_01377).
- L-Histidinol phosphate <=> L-Histidinol. L-Histidinol phosphate + H2O <=> L-Histidinol + Orthophosphate (R03013, EC 3.1.3.15). Catalysed by histidinol-phosphatase (PHP family): NCTC503_01912.
- alpha-D-Glucose 6-phosphate <=> beta-D-Glucose 6-phosphate (R02739, EC 5.3.1.9). Catalysed by glucose-6-phosphate isomerase: pgi.
- Glyoxylate + L-Glutamate <=> 2-Oxoglutarate + Glycine. Glycine + 2-Oxoglutarate <=> Glyoxylate + L-Glutamate (R00372, EC 2.6.1.-). Catalysed by 2-aminoadipate transaminase: lysN_1.
- Glyoxylate <=> Glycine. L-Alanine + Glyoxylate <=> Pyruvate + Glycine (R00369, EC 2.6.1.-). Catalysed by 2-aminoadipate transaminase: lysN_1.
- Uridine <=> alpha-D-Ribose 1-phosphate. Uridine + Orthophosphate <=> Uracil + alpha-D-Ribose 1-phosphate (R01876, EC 2.4.2.2). Catalysed by pyrimidine-nucleoside phosphorylase: pdp (NCTC503_01217).
- L-Cystathionine <=> L-Homocysteine. L-Cystathionine + H2O <=> L-Homocysteine + Ammonia + Pyruvate (R01286, EC 4.4.1.13). Catalysed by cysteine-S-conjugate beta-lyase: mccB (NCTC503_00809), metC (NCTC503_02142); cysteine-S-conjugate beta-lyase: patB (NCTC503_02048).
- Phenylacetic acid <=> Phenylacetyl-CoA. ATP + Phenylacetic acid + CoA <=> AMP + Diphosphate + Phenylacetyl-CoA (R02539, EC 6.2.1.30). Catalysed by phenylacetate-CoA ligase: paaK (NCTC503_01617).
- ADP <=> dADP. dADP + Thioredoxin disulfide + H2O <=> Thioredoxin + ADP (R02017, EC 1.17.4.1). Catalysed by ribonucleoside-diphosphate reductase alpha chain: nrdE (NCTC503_02107).
- GDP <=> dGDP. dGDP + Thioredoxin disulfide + H2O <=> GDP + Thioredoxin (R02019, EC 1.17.4.1). Catalysed by ribonucleoside-diphosphate reductase alpha chain: nrdE.
- CDP <=> dCDP. dCDP + Thioredoxin disulfide + H2O <=> Thioredoxin + CDP (R02024, EC 1.17.4.1). Catalysed by ribonucleoside-diphosphate reductase alpha chain: nrdE.
- UDP <=> dUDP. dUDP + Thioredoxin disulfide + H2O <=> Thioredoxin + UDP (R02018, EC 1.17.4.1). Catalysed by ribonucleoside-diphosphate reductase alpha chain: nrdE.
- L-Leucine <=> 4-Methyl-2-oxopentanoate. L-Leucine + 2-Oxoglutarate <=> 4-Methyl-2-oxopentanoate + L-Glutamate (R01090, EC 2.6.1.42). Catalysed by branched-chain amino acid aminotransferase: ilvE_2.
- Oxaloacetate <=> L-Aspartate. L-Aspartate + 2-Oxoglutarate <=> Oxaloacetate + L-Glutamate (R00355, EC 2.6.1.1). Catalysed by aspartate aminotransferase: aspB_1 (NCTC503_01331), aspB_2 (NCTC503_01376).
- Indoleglycerol phosphate <=> Indole. Indoleglycerol phosphate <=> Indole + D-Glyceraldehyde 3-phosphate (R02340, EC 4.2.1.20). Catalysed by tryptophan synthase alpha chain: trpA; tryptophan synthase beta chain: trpB.
- CO2 <=> CO. CO + H2O + 2 Oxidized ferredoxin <=> CO2 + 2 Reduced ferredoxin + 2 H+ (R07157, EC 1.2.7.4). Catalysed by anaerobic carbon-monoxide dehydrogenase iron sulfur subunit: cooF (NCTC503_01566); anaerobic carbon-monoxide dehydrogenase catalytic subunit: cooS1 (NCTC503_01567).
- Thiamin monophosphate <=> Thiamine. Thiamin monophosphate + H2O <=> Thiamine + Orthophosphate (R02135, EC 3.1.3.1, 3.1.3.100). Catalysed by alkaline phosphatase: phoA; ribosome biogenesis GTPase / thiamine phosphate phosphatase: rsgA (NCTC503_01539).
- Thiamine <=> Thiamin diphosphate. ATP + Thiamine <=> AMP + Thiamin diphosphate (R00619, EC 2.7.6.2). Catalysed by thiamine pyrophosphokinase: thiN (NCTC503_01537).
- 2-trans,6-trans-Farnesal <=> Farnesoic acid. 2-trans,6-trans-Farnesal + NAD+ + H2O <=> Farnesoic acid + NADH + H+ (R08146, EC 1.2.1.3). Catalysed by aldehyde dehydrogenase (NAD+): alkH (NCTC503_00479), aldA (NCTC503_02604).
- Dethiobiotin <=> Biotin. Dethiobiotin + Sulfur donor + 2 S-Adenosyl-L-methionine + 2 e- + 2 H+ <=> Biotin + 2 L-Methionine + 2 5'-Deoxyadenosine (R01078, EC 2.8.1.6). Catalysed by biotin synthase: bioB (NCTC503_02726).
- dUMP <=> dTMP. dUMP + 5,10-Methylenetetrahydrofolate <=> Dihydrofolate + dTMP (R02101, EC 2.1.1.45). Catalysed by thymidylate synthase: thyA1 (NCTC503_00342).
- dTMP <=> dTDP. ATP + dTMP <=> ADP + dTDP (R02094, EC 2.7.4.9). Catalysed by dTMP kinase: tmk (NCTC503_00195).
- N-Acetyl-D-mannosamine 6-phosphate <=> N-Acetylneuraminate 9-phosphate. N-Acetylneuraminate 9-phosphate + Orthophosphate <=> N-Acetyl-D-mannosamine 6-phosphate + Phosphoenolpyruvate + H2O (R04435, EC 2.5.1.56). Catalysed by N-acetylneuraminate synthase: spsE_1 (NCTC503_01053).
- Ammonia <=> L-Glutamine. ATP + L-Glutamate + Ammonia <=> ADP + Orthophosphate + L-Glutamine (R00253, EC 6.3.1.2). Catalysed by glutamine synthetase: glnA (NCTC503_01942).
- Carbamoyl phosphate <=> L-Citrulline. Carbamoyl phosphate + L-Ornithine <=> Orthophosphate + L-Citrulline (R01398, EC 2.1.3.3). Catalysed by ornithine carbamoyltransferase: argF3 (NCTC503_00227).
- (2R)-O-Phospho-3-sulfolactate <=> (2R)-3-Sulfolactate. (2R)-O-Phospho-3-sulfolactate + H2O <=> (2R)-3-Sulfolactate + Orthophosphate (R05789, EC 3.1.3.71). Catalysed by 2-phosphosulfolactate phosphatase: comB (NCTC503_02533).
- L-Tyrosine <=> 3-(4-Hydroxyphenyl)pyruvate. L-Tyrosine + 2-Oxoglutarate <=> 3-(4-Hydroxyphenyl)pyruvate + L-Glutamate (R00734, EC 2.6.1.1). Catalysed by aspartate aminotransferase: aspB_1, aspB_2.
- Dimethylamine <=> 2-(Methylthio)ethanesulfonate. Dimethylamine + Coenzyme M <=> 2-(Methylthio)ethanesulfonate + Methylamine (R09999, EC 2.1.1.247, 2.1.1.249). Catalysed by dimethylamine corrinoid protein: metH (NCTC503_00346).
- L-Serine <=> Pyruvate. L-Serine <=> Pyruvate + Ammonia (R00220, EC 4.3.1.17). Catalysed by L-serine dehydratase: sdhB (NCTC503_00567), sdaAA (NCTC503_00649).
- 3-Aminopropanal <=> beta-Alanine. 3-Aminopropanal + NAD+ + H2O <=> beta-Alanine + NADH + H+ (R00904, EC 1.2.1.3). Catalysed by aldehyde dehydrogenase (NAD+): alkH, aldA.
- Decaprenol phosphate + UDP-N-acetyl-D-glucosamine <=> GlcNAc-pyrophosphoryldecaprenol. UDP-N-acetyl-D-glucosamine + Decaprenol phosphate <=> UMP + GlcNAc-pyrophosphoryldecaprenol (R12075, EC 2.7.8.35). Catalysed by UDP-GlcNAc:undecaprenyl-phosphate/decaprenyl-phosphate GlcNAc-1-phosphate transferase: tagO (NCTC503_02266).
- UMP <=> UDP. ATP + UMP <=> ADP + UDP (R00158, EC 2.7.4.22). Catalysed by uridylate kinase: pyrH (NCTC503_01438).
- L-Arginine <=> Agmatine. L-Arginine <=> Agmatine + CO2 (R00566, EC 4.1.1.19). Catalysed by arginine decarboxylase: speA_2 (NCTC503_02009).
- N4-Acetylaminobutanal <=> 4-Acetamidobutanoate. N4-Acetylaminobutanal + NAD+ + H2O <=> 4-Acetamidobutanoate + NADH + H+ (R05050, EC 1.2.1.3). Catalysed by aldehyde dehydrogenase (NAD+): alkH, aldA.
- (S)-1-Pyrroline-5-carboxylate <=> L-Proline. L-Proline + NADP+ <=> (S)-1-Pyrroline-5-carboxylate + NADPH + H+ (R01251, EC 1.5.1.2). Catalysed by pyrroline-5-carboxylate reductase: proC (NCTC503_02346).
- 1-Acyl-sn-glycerol 3-phosphate <=> Phosphatidate. Phosphatidate + CoA <=> 1-Acyl-sn-glycerol 3-phosphate + Acyl-CoA (R02241, EC 2.3.1.51). Catalysed by 1-acyl-sn-glycerol-3-phosphate acyltransferase: plsC (NCTC503_02115), aas (NCTC503_02227).
- 2,5-Dioxopentanoate <=> 2-Oxoglutarate. 2,5-Dioxopentanoate + NADP+ + H2O <=> 2-Oxoglutarate + NADPH + H+ (R00264, EC 1.2.1.3). Catalysed by aldehyde dehydrogenase (NAD+): alkH, aldA.
- (S)-1-Pyrroline-5-carboxylate <=> L-Proline. L-Proline + NAD+ <=> (S)-1-Pyrroline-5-carboxylate + NADH + H+ (R01248, EC 1.5.1.2). Catalysed by pyrroline-5-carboxylate reductase: proC.
- Chorismate <=> Prephenate (R01715, EC 5.4.99.5). Catalysed by chorismate mutase: pheA (NCTC503_00540).
- Phenylpyruvate <=> L-Phenylalanine. L-Phenylalanine + 2-Oxoglutarate <=> Phenylpyruvate + L-Glutamate (R00694, EC 2.6.1.1). Catalysed by aspartate aminotransferase: aspB_1, aspB_2.
- N-Acetyl-D-mannosamine <=> N-Acetylneuraminate. N-Acetylneuraminate + Orthophosphate <=> N-Acetyl-D-mannosamine + Phosphoenolpyruvate + H2O (R01804, EC 2.5.1.56). Catalysed by N-acetylneuraminate synthase: spsE_1.
- L-Glutamate 5-semialdehyde <=> L-Glutamate. L-Glutamate 5-semialdehyde + NADP+ + H2O <=> L-Glutamate + NADPH + H+ (R13148, EC 1.2.1.88). Catalysed by 1-pyrroline-5-carboxylate dehydrogenase: PutA (NCTC503_02358).
- N,N'-Diacetyllegionaminate <=> CMP-N,N'-diacetyllegionaminate. CTP + N,N'-Diacetyllegionaminate <=> CMP-N,N'-diacetyllegionaminate + Diphosphate (R10182, EC 2.7.7.82). Catalysed by CMP-N,N'-diacetyllegionaminic acid synthase: neuA_1 (NCTC503_01055).
- D-Glucose 1-phosphate <=> D-Glucose 6-phosphate (R08639, EC 5.4.2.2). Catalysed by phosphoglucomutase: manB, pgcA.
- UDP-N-acetyl-alpha-D-glucosamine <=> UDP-N-acetyl-D-mannosamine (R00420, EC 5.1.3.14). Catalysed by UDP-N-acetylglucosamine 2-epimerase (non-hydrolysing): mnaA (NCTC503_02665).
- Ubiquinone + NADH + H+ => Ubiquinol + NAD+. Ubiquinone + NADH + H+ + 4 H+ <=> Ubiquinol + NAD+ + 4 H+ (R11945, EC 7.1.1.2). Catalysed by NADH-quinone oxidoreductase subunit E: nqo2 (NCTC503_00771); NADH-quinone oxidoreductase subunit F: nqo1 (NCTC503_00772).
- D-Ribose 5-phosphate <=> 5-Phospho-alpha-D-ribose 1-diphosphate. ATP + D-Ribose 5-phosphate <=> AMP + 5-Phospho-alpha-D-ribose 1-diphosphate (R01049, EC 2.7.6.1). Catalysed by ribose-phosphate pyrophosphokinase: prsA_2 (NCTC503_02525).
- D-Ribose 5-phosphate + D-Glyceraldehyde 3-phosphate + L-Glutamine <=> Pyridoxal phosphate. D-Ribose 5-phosphate + D-Glyceraldehyde 3-phosphate + L-Glutamine <=> Pyridoxal phosphate + L-Glutamate + 3 H2O + Orthophosphate (R10089, EC 4.3.3.6). Catalysed by pyridoxal 5'-phosphate synthase pdxS subunit: pdxS (NCTC503_02217).
- 2-Oxoadipate <=> Glutaryl-CoA. 2-Oxoadipate + CoA + NAD+ <=> Glutaryl-CoA + CO2 + NADH + H+ (R01933, EC 1.2.1.-). Catalysed by dihydrolipoyl dehydrogenase: lpdA.
- Malonyl-[acyl-carrier protein] + Hexadecanoyl-[acp] <=> 3-Oxostearoyl-[acp]. Hexadecanoyl-[acp] + Malonyl-[acyl-carrier protein] <=> 3-Oxostearoyl-[acp] + Acyl-carrier protein + CO2 (R07762, EC 2.3.1.179). Catalysed by 3-oxoacyl-[acyl-carrier-protein] synthase II: fabF_1, fabF_2, fabF_3.
- 3-Oxostearoyl-[acp] <=> (3R)-3-Hydroxyoctadecanoyl-[acyl-carrier protein]. 3-Oxostearoyl-[acp] + NADPH + H+ <=> (3R)-3-Hydroxyoctadecanoyl-[acyl-carrier protein] + NADP+ (R07763, EC 1.1.1.100). Catalysed by 3-oxoacyl-[acyl-carrier protein] reductase: fabG_1, fabG_2, fabG_3.
- (3R)-3-Hydroxyoctadecanoyl-[acyl-carrier protein] <=> (2E)-Octadecenoyl-[acp]. (3R)-3-Hydroxyoctadecanoyl-[acyl-carrier protein] <=> (2E)-Octadecenoyl-[acp] + H2O (R07764, EC 2.3.1.-, 4.2.1.-). Catalysed by 3-hydroxyacyl-[acyl-carrier-protein] dehydratase: fabZ_1, fabZ_2.
- Octanoic acid <=> [Lipoyl-carrier protein E2]-N6-octanoyl-L-lysine. ATP + Octanoic acid + Lipoyl-carrier protein E2 <=> [Lipoyl-carrier protein E2]-N6-octanoyl-L-lysine + AMP + Diphosphate (R12429, EC 6.3.1.20). Catalysed by lipoate---protein ligase: lplA (NCTC503_02727).
- CoA <=> Acyl-carrier protein. CoA + Apo-[acyl-carrier protein] <=> Adenosine 3',5'-bisphosphate + Acyl-carrier protein (R01625, EC 2.7.8.7). Catalysed by holo-[acyl-carrier protein] synthase: acpS (NCTC503_00413).
- Propanoyl-CoA <=> Propanoyl phosphate. Propanoyl-CoA + Orthophosphate <=> Propanoyl phosphate + CoA (R00921, EC 2.3.1.8). Catalysed by phosphate acetyltransferase: eutD; putative phosphotransacetylase: pduL_1, pduL_2.
- Fumarate <=> L-Aspartate. L-Aspartate <=> Fumarate + Ammonia (R00490, EC 4.3.1.1). Catalysed by aspartate ammonia-lyase: ansB (NCTC503_00789).
- L-Glutamate <=> L-Glutamine. L-Glutamine + H2O <=> L-Glutamate + Ammonia (R00256, EC 3.5.1.2). Catalysed by glutaminase: glsA (NCTC503_01073).
- L-Glutamate <=> D-Glutamate (R00260, EC 5.1.1.3). Catalysed by glutamate racemase: murI (NCTC503_02550).
- 2-Oxoglutarate <=> L-Glutamate. 2 L-Glutamate + NADP+ <=> L-Glutamine + 2-Oxoglutarate + NADPH + H+ (R00114, EC 1.4.1.13). Catalysed by glutamate synthase (NADPH) small chain: gltA.
- L-Glutamate <=> (S)-1-Pyrroline-5-carboxylate. (S)-1-Pyrroline-5-carboxylate + NAD+ + 2 H2O <=> L-Glutamate + NADH + H+ (R00707, EC 1.2.1.88). Catalysed by 1-pyrroline-5-carboxylate dehydrogenase: PutA.
- (4R)-4-Hydroxy-2-oxoglutarate <=> L-erythro-4-Hydroxyglutamate. L-erythro-4-Hydroxyglutamate + 2-Oxoglutarate <=> (4R)-4-Hydroxy-2-oxoglutarate + L-Glutamate (R05052, EC 2.6.1.1). Catalysed by aspartate aminotransferase: aspB_1, aspB_2.
- L-erythro-4-Hydroxyglutamate <=> L-1-Pyrroline-3-hydroxy-5-carboxylate. L-1-Pyrroline-3-hydroxy-5-carboxylate + NAD+ + 2 H2O <=> L-erythro-4-Hydroxyglutamate + NADH + H+ (R04444, EC 1.2.1.88). Catalysed by 1-pyrroline-5-carboxylate dehydrogenase: PutA.
- L-erythro-4-Hydroxyglutamate <=> L-1-Pyrroline-3-hydroxy-5-carboxylate. L-1-Pyrroline-3-hydroxy-5-carboxylate + NADP+ + 2 H2O <=> L-erythro-4-Hydroxyglutamate + NADPH + H+ (R04445, EC 1.2.1.88). Catalysed by 1-pyrroline-5-carboxylate dehydrogenase: PutA.
- L-erythro-4-Hydroxyglutamate <=> L-4-Hydroxyglutamate semialdehyde. L-erythro-4-Hydroxyglutamate + NADH + H+ <=> L-4-Hydroxyglutamate semialdehyde + NAD+ + H2O (R05051, EC 1.2.1.88). Catalysed by 1-pyrroline-5-carboxylate dehydrogenase: PutA.
- Glycine <=> L-2-Amino-3-oxobutanoic acid. Acetyl-CoA + Glycine <=> CoA + L-2-Amino-3-oxobutanoic acid (R00371, EC 2.3.1.29). Catalysed by glycine C-acetyltransferase: NCTC503_02226.
- Ammonia <=> Hydroxylamine. Ammonia + NAD+ + H2O <=> Hydroxylamine + NADH + H+ (R00143, EC 1.7.99.1). Catalysed by hydroxylamine reductase: hcp_1 (NCTC503_00337), hcp_2 (NCTC503_02720).
- Ammonia <=> Carbamoyl phosphate. ATP + Ammonia + HCO3- <=> ADP + Carbamoyl phosphate + H2O (R00150, EC 2.7.2.2). Catalysed by carbamate kinase: arcC (NCTC503_00225).
- Acetaldehyde <=> Acetate. Acetaldehyde + NAD+ + H2O <=> Acetate + NADH + H+ (R00710, EC 1.2.1.3). Catalysed by aldehyde dehydrogenase (NAD+): alkH, aldA.
- Pyruvate <=> Acetyl-CoA. Acetyl-CoA + Formate <=> CoA + Pyruvate (R00212, EC 2.3.1.54). Catalysed by formate C-acetyltransferase: pflB (NCTC503_00841).
- Pyruvate <=> L-Cysteine. L-Cysteine + H2O <=> Hydrogen sulfide + Pyruvate + Ammonia (R00782, EC 4.4.1.13). Catalysed by cysteine-S-conjugate beta-lyase: mccB, metC; cysteine-S-conjugate beta-lyase: patB.
- L-Cystine <=> Thiocysteine. L-Cystine + H2O <=> Pyruvate + Ammonia + Thiocysteine (R02408, EC 4.4.1.13). Catalysed by cysteine-S-conjugate beta-lyase: mccB, metC; cysteine-S-conjugate beta-lyase: patB.
- L-Cysteate <=> 3-Sulfopyruvate. L-Cysteate + 2-Oxoglutarate <=> 3-Sulfopyruvate + L-Glutamate (R02433, EC 2.6.1.1). Catalysed by aspartate aminotransferase: aspB_1, aspB_2.
- D-Alanine <=> D-Alanyl-D-alanine. ATP + 2 D-Alanine <=> ADP + Orthophosphate + D-Alanyl-D-alanine (R01150, EC 6.3.2.4). Catalysed by D-alanine-D-alanine ligase: ddl (NCTC503_02283).
- 3-Sulfinylpyruvate <=> 3-Sulfino-L-alanine. 3-Sulfino-L-alanine + 2-Oxoglutarate <=> 3-Sulfinylpyruvate + L-Glutamate (R02619, EC 2.6.1.1). Catalysed by aspartate aminotransferase: aspB_1, aspB_2.
- L-Cysteine + [Enzyme]-cysteine <=> [Enzyme]-S-sulfanylcysteine. [Enzyme]-cysteine + L-Cysteine <=> [Enzyme]-S-sulfanylcysteine + L-Alanine (R07460, EC 2.8.1.7). Catalysed by cysteine desulfurase: iscS (NCTC503_00274), nifS (NCTC503_01602).
- Mercaptopyruvate <=> L-Cysteine. L-Cysteine + 2-Oxoglutarate <=> Mercaptopyruvate + Glutamate (R00896, EC 2.6.1.1). Catalysed by aspartate aminotransferase: aspB_1, aspB_2.
- Phosphoenolpyruvate <=> Pyruvate. Nucleoside triphosphate + Pyruvate <=> NDP + Phosphoenolpyruvate (R02320, EC 2.7.1.40). Catalysed by pyruvate kinase: pykA.
- Oxaloacetate <=> L-Aspartate. L-Aspartate + H2O + Oxygen <=> Oxaloacetate + Ammonia + Hydrogen peroxide (R00357, EC 1.4.3.16). Catalysed by L-aspartate oxidase: nadB.
- L-Threonine O-3-phosphate <=> D-1-Aminopropan-2-ol O-phosphate. L-Threonine O-3-phosphate <=> D-1-Aminopropan-2-ol O-phosphate + CO2 (R06530, EC 4.1.1.81). Catalysed by threonine-phosphate decarboxylase: hisC (NCTC503_00908).
- 2-Oxoglutarate <=> Succinyl-CoA. 2-Oxoglutarate + CoA + NAD+ <=> Succinyl-CoA + CO2 + NADH + H+ (R08549, EC 1.2.1.105). Catalysed by dihydrolipoyl dehydrogenase: lpdA.
- D-Glutamate <=> D-Glutamine. D-Glutamine + H2O <=> D-Glutamate + Ammonia (R01579, EC 3.5.1.2). Catalysed by glutaminase: glsA.
- (S)-Methylmalonate semialdehyde <=> Methylmalonate. (S)-Methylmalonate semialdehyde + NAD+ + H2O <=> Methylmalonate + NADH + H+ (R03869, EC 1.2.1.3). Catalysed by aldehyde dehydrogenase (NAD+): alkH, aldA.
- (S)-4-Hydroxymandelate <=> 4-Hydroxyphenylglyoxylate. (S)-4-Hydroxymandelate + Oxygen <=> 4-Hydroxyphenylglyoxylate + Hydrogen peroxide (R06633, EC 1.1.3.46). Catalysed by 4-hydroxymandelate oxidase: lldD (NCTC503_02011).
- Glycerone phosphate <=> Methylglyoxal. Glycerone phosphate <=> Methylglyoxal + Orthophosphate (R01016, EC 4.2.3.3). Catalysed by methylglyoxal synthase: mgsA (NCTC503_01920).
- GTP <=> Guanosine 3'-diphosphate 5'-triphosphate. ATP + GTP <=> AMP + Guanosine 3'-diphosphate 5'-triphosphate (R00429, EC 2.7.6.5). Catalysed by GTP diphosphokinase / guanosine-3',5'-bis(diphosphate) 3'-diphosphatase: relA (NCTC503_01953); GTP pyrophosphokinase: yjbM (NCTC503_00637).
- Guanosine 3',5'-bis(diphosphate) <=> GDP. Guanosine 3',5'-bis(diphosphate) + H2O <=> GDP + Diphosphate (R00336, EC 3.1.7.2). Catalysed by GTP diphosphokinase / guanosine-3',5'-bis(diphosphate) 3'-diphosphatase: relA.
- GDP <=> GTP. GTP + Pyruvate <=> GDP + Phosphoenolpyruvate (R00430, EC 2.7.1.40). Catalysed by pyruvate kinase: pykA.
- Guanine <=> GMP. GMP + Diphosphate <=> Guanine + 5-Phospho-alpha-D-ribose 1-diphosphate (R01229, EC 2.4.2.22, 2.4.2.8). Catalysed by hypoxanthine phosphoribosyltransferase: hpt_1 (NCTC503_01976), hpt_2 (NCTC503_02498); xanthine phosphoribosyltransferase: xpt (NCTC503_02088).
- Xanthine <=> Xanthosine 5'-phosphate. Xanthosine 5'-phosphate + Diphosphate <=> Xanthine + 5-Phospho-alpha-D-ribose 1-diphosphate (R02142, EC 2.4.2.22, 2.4.2.8). Catalysed by hypoxanthine phosphoribosyltransferase: hpt_1, hpt_2; xanthine phosphoribosyltransferase: xpt.
- Xanthosine 5'-phosphate <=> Xanthosine. Xanthosine 5'-phosphate + H2O <=> Xanthosine + Orthophosphate (R02719, EC 3.1.3.5). Catalysed by 5'-nucleotidase / UDP-sugar diphosphatase: yfkN_1.
- Xanthosine <=> Xanthine. Xanthosine + Orthophosphate <=> Xanthine + alpha-D-Ribose 1-phosphate (R02297, EC 2.4.2.1). Catalysed by purine-nucleoside phosphorylase: deoD.
- dGTP <=> dGMP. dGTP + H2O <=> dGMP + Diphosphate (R01855, EC 3.6.1.-). Catalysed by XTP/dITP diphosphohydrolase: rdgB (NCTC503_00690).
- Deoxyguanosine <=> dGMP. dGMP + H2O <=> Deoxyguanosine + Orthophosphate (R01968, EC 3.1.3.5). Catalysed by 5'-nucleotidase / UDP-sugar diphosphatase: yfkN_1.
- Deoxyguanosine <=> Guanine. Deoxyguanosine + Orthophosphate <=> Guanine + 2-Deoxy-D-ribose 1-phosphate (R01969, EC 2.4.2.1). Catalysed by purine-nucleoside phosphorylase: deoD.
- GTP <=> dGTP. GTP + Formate <=> dGTP + CO2 + H2O (R11633, EC 1.1.98.6). Catalysed by ribonucleoside-triphosphate reductase (formate): nrdD (NCTC503_02326).
- Dihydrofolate <=> Folate. Dihydrofolate + NAD+ <=> Folate + NADH + H+ (R02235, EC 1.5.1.3). Catalysed by dihydrofolate reductase: dfrA.
- Folate <=> Tetrahydrofolate. Tetrahydrofolate + 2 NAD+ <=> Folate + 2 NADH + 2 H+ (R00937, EC 1.5.1.3). Catalysed by dihydrofolate reductase: dfrA.
- Folinic acid <=> 5,10-Methenyltetrahydrofolate. ATP + Folinic acid + H+ <=> ADP + Orthophosphate + 5,10-Methenyltetrahydrofolate (R02301, EC 6.3.3.2). Catalysed by 5-formyltetrahydrofolate cyclo-ligase: yqgN (NCTC503_00821).
- Tetrahydrofolate <=> 10-Formyltetrahydrofolate. L-Methionyl-tRNA + 10-Formyltetrahydrofolate <=> Tetrahydrofolate + N-Formylmethionyl-tRNA (R03940, EC 2.1.2.9). Catalysed by methionyl-tRNA formyltransferase: fmt (NCTC503_01545).
- Tetrahydrofolate <=> 5,10-Methenyltetrahydrofolate. 5'-Phosphoribosylglycinamide + 5,10-Methenyltetrahydrofolate + H2O <=> 5'-Phosphoribosyl-N-formylglycinamide + Tetrahydrofolate (R04326, EC 2.1.2.2). Catalysed by phosphoribosylglycinamide formyltransferase 1: purN.
- Folate <=> Tetrahydrofolate. Tetrahydrofolate + 2 NADP+ <=> Folate + 2 NADPH + 2 H+ (R00940, EC 1.5.1.3). Catalysed by dihydrofolate reductase: dfrA.
- Dihydrofolate <=> Folate. Dihydrofolate + NADP+ <=> Folate + NADPH + H+ (R02236, EC 1.5.1.3). Catalysed by dihydrofolate reductase: dfrA.
- Adenosine <=> Adenine. Adenosine + Orthophosphate <=> Adenine + alpha-D-Ribose 1-phosphate (R01561, EC 2.4.2.1). Catalysed by purine-nucleoside phosphorylase: deoD; purine-nucleoside/S-methyl-5'-thioadenosine phosphorylase / adenosine deaminase: yfiH.
- AMP <=> Adenine. AMP + Diphosphate <=> Adenine + 5-Phospho-alpha-D-ribose 1-diphosphate (R00190, EC 2.4.2.7). Catalysed by adenine phosphoribosyltransferase: apt (NCTC503_01954).
- P1,P4-Bis(5'-adenosyl)tetraphosphate <=> ATP. P1,P4-Bis(5'-adenosyl)tetraphosphate + H2O <=> ATP + AMP (R00184, EC 3.6.1.17). Catalysed by bis(5'-nucleosidyl)-tetraphosphatase: MutT (NCTC503_00145).
- dATP <=> dADP. dATP + Pyruvate <=> dADP + Phosphoenolpyruvate (R01138, EC 2.7.1.40). Catalysed by pyruvate kinase: pykA.
- dADP <=> dAMP. ATP + dAMP <=> ADP + dADP (R01547, EC 2.7.4.3). Catalysed by adenylate kinase: adk.
- dAMP <=> Deoxyadenosine. dAMP + H2O <=> Deoxyadenosine + Orthophosphate (R02088, EC 3.1.3.5). Catalysed by 5'-nucleotidase / UDP-sugar diphosphatase: yfkN_1.
- Deoxyadenosine <=> Deoxyinosine. Deoxyadenosine + H2O <=> Deoxyinosine + Ammonia (R02556, EC 3.5.4.4). Catalysed by adenosine deaminase: add.
- Deoxyadenosine <=> Adenine. Deoxyadenosine + Orthophosphate <=> Adenine + 2-Deoxy-D-ribose 1-phosphate (R02557, EC 2.4.2.1). Catalysed by purine-nucleoside phosphorylase: deoD.
- ATP <=> dATP. ATP + Formate <=> dATP + CO2 + H2O (R11634, EC 1.1.98.6). Catalysed by ribonucleoside-triphosphate reductase (formate): nrdD.
- Cob(I)yrinate a,c diamide <=> Adenosyl cobyrinate a,c diamide. Cob(I)yrinate a,c diamide + ATP <=> Adenosyl cobyrinate a,c diamide + Triphosphate (R05220, EC 2.5.1.17). Catalysed by cob(I)alamin adenosyltransferase: yvqK; cob(I)alamin adenosyltransferase: cobO.
- 1-(5'-Phosphoribosyl)-5-amino-4-imidazolecarboxamide <=> 5-Amino-4-imidazolecarboxyamide. 1-(5'-Phosphoribosyl)-5-amino-4-imidazolecarboxamide + Diphosphate <=> 5-Amino-4-imidazolecarboxyamide + 5-Phospho-alpha-D-ribose 1-diphosphate (R04378, EC 2.4.2.7). Catalysed by adenine phosphoribosyltransferase: apt.
- Hypoxanthine <=> Deoxyinosine. Deoxyinosine + Orthophosphate <=> Hypoxanthine + 2-Deoxy-D-ribose 1-phosphate (R02748, EC 2.4.2.1). Catalysed by purine-nucleoside phosphorylase: deoD.
- IMP <=> Hypoxanthine. IMP + Diphosphate <=> Hypoxanthine + 5-Phospho-alpha-D-ribose 1-diphosphate (R01132, EC 2.4.2.8). Catalysed by hypoxanthine phosphoribosyltransferase: hpt_1, hpt_2.
- Dimethylallyl diphosphate <=> tRNA containing 6-isopentenyladenosine. Dimethylallyl diphosphate + tRNA adenine <=> Diphosphate + tRNA containing 6-isopentenyladenosine (R01122, EC 2.5.1.75). Catalysed by tRNA dimethylallyltransferase: miaA (NCTC503_01381).
- 2-Oxobutanoate <=> Propanoyl-CoA. 2-Oxobutanoate + CoA <=> Propanoyl-CoA + Formate (R06987, EC 2.3.1.54). Catalysed by formate C-acetyltransferase: pflB.
- D-Fructose 1-phosphate <=> Glycerone phosphate. D-Fructose 1-phosphate <=> Glycerone phosphate + D-Glyceraldehyde (R02568, EC 4.1.2.13). Catalysed by fructose-bisphosphate aldolase, class II: fba.
- beta-D-Glucose <=> beta-D-Glucose 6-phosphate. ATP + beta-D-Glucose <=> ADP + beta-D-Glucose 6-phosphate (R01600, EC 2.7.1.2). Catalysed by glucokinase: glcK.
- CTP <=> CMP. CTP + H2O <=> CMP + Diphosphate (R00515, EC 3.6.1.-). Catalysed by nucleoside triphosphate pyrophosphatase: maf (NCTC503_01694).
- CMP <=> Cytidine. CMP + H2O <=> Cytidine + Orthophosphate (R00511, EC 3.1.3.5). Catalysed by 5'-nucleotidase / UDP-sugar diphosphatase: yfkN_1.
- Cytidine <=> Uridine. Cytidine + H2O <=> Uridine + Ammonia (R01878, EC 3.5.4.5). Catalysed by cytidine deaminase: cdd (NCTC503_01633).
- Uridine <=> Uracil. Uridine + H2O <=> Uracil + D-Ribose (R01080, EC 3.2.2.3, 3.2.2.8). Catalysed by pyrimidine-specific ribonucleoside hydrolase: rihA_1 (NCTC503_00258).
- Uracil <=> Cytosine. Cytosine + H2O <=> Uracil + Ammonia (R00974, EC 3.5.4.1). Catalysed by cytosine/creatinine deaminase: codA (NCTC503_00471).
- Uracil <=> Pseudouridine 5'-phosphate. Uracil + D-Ribose 5-phosphate <=> Pseudouridine 5'-phosphate + H2O (R01055, EC 4.2.1.70). Catalysed by pseudouridylate synthase: psuG (NCTC503_02201).
- Cytidine <=> Cytosine. Cytidine + H2O <=> Cytosine + D-Ribose (R02137, EC 3.2.2.8). Catalysed by pyrimidine-specific ribonucleoside hydrolase: rihA_1.
- Cytidine <=> Cytosine. Cytidine + Orthophosphate <=> Cytosine + alpha-D-Ribose 1-phosphate (R02296, EC 2.4.2.2). Catalysed by pyrimidine-nucleoside phosphorylase: pdp.
- CMP <=> Cytidine. ATP + Cytidine <=> ADP + CMP (R00513, EC 2.7.1.48). Catalysed by uridine kinase: thrS_1 (NCTC503_00648), udk (NCTC503_01587).
- CMP <=> Cytidine. UTP + Cytidine <=> UDP + CMP (R00516). Catalysed by uridine kinase: thrS_1, udk.
- CMP <=> Cytidine. GTP + Cytidine <=> GDP + CMP (R00517, EC 2.7.1.48). Catalysed by uridine kinase: thrS_1, udk.
- CMP <=> Cytidine. dATP + Cytidine <=> dADP + CMP (R01548). Catalysed by uridine kinase: thrS_1, udk.
- CMP <=> Cytidine. dGTP + Cytidine <=> dGDP + CMP (R02091). Catalysed by uridine kinase: thrS_1, udk.
- CMP <=> Cytidine. dCTP + Cytidine <=> dCDP + CMP (R02371). Catalysed by uridine kinase: thrS_1, udk.
- CMP <=> Cytidine. dUTP + Cytidine <=> dUDP + CMP (R02372). Catalysed by uridine kinase: thrS_1, udk.
- CDP <=> CMP. ATP + CMP <=> ADP + CDP (R00512, EC 2.7.4.25). Catalysed by CMP/dCMP kinase: cmk (NCTC503_01372).
- dCTP <=> dUTP. dCTP + H2O <=> dUTP + Ammonia (R02325, EC 3.5.4.13). Catalysed by dCTP deaminase: dcd (NCTC503_01967).
- dUDP <=> dUMP. ATP + dUMP <=> ADP + dUDP (R02098, EC 2.7.4.9). Catalysed by dTMP kinase: tmk.
- dUMP <=> dCMP. dCMP + H2O <=> dUMP + Ammonia (R01663, EC 3.5.4.12). Catalysed by dCMP deaminase: NCTC503_02267.
- dUTP <=> UTP. UTP + Formate <=> dUTP + CO2 + H2O (R11635, EC 1.1.98.6). Catalysed by ribonucleoside-triphosphate reductase (formate): nrdD.
- CTP <=> dCTP. CTP + Formate <=> dCTP + CO2 + H2O (R11636, EC 1.1.98.6). Catalysed by ribonucleoside-triphosphate reductase (formate): nrdD.
- L-Serine <=> Dehydroalanine. L-Serine <=> Dehydroalanine + H2O (R00590, EC 4.3.1.17). Catalysed by L-serine dehydratase: sdhB, sdaAA.
- L-Serine <=> 5,10-Methylenetetrahydromethanopterin. L-Serine + 5,6,7,8-Tetrahydromethanopterin <=> 5,10-Methylenetetrahydromethanopterin + Glycine + H2O (R09099, EC 2.1.2.1). Catalysed by glycine hydroxymethyltransferase: glyA.
- Uroporphyrinogen I <=> Coproporphyrinogen I. Uroporphyrinogen I <=> Coproporphyrinogen I + 4 CO2 (R04972, EC 4.1.1.37). Catalysed by uroporphyrinogen decarboxylase: hemE_2.
- Hydroxyproline <=> L-1-Pyrroline-3-hydroxy-5-carboxylate. Hydroxyproline + NAD+ <=> L-1-Pyrroline-3-hydroxy-5-carboxylate + NADH + H+ (R03291, EC 1.5.1.2). Catalysed by pyrroline-5-carboxylate reductase: proC.
- Hydroxyproline <=> L-1-Pyrroline-3-hydroxy-5-carboxylate. Hydroxyproline + NADP+ <=> L-1-Pyrroline-3-hydroxy-5-carboxylate + NADPH + H+ (R03293, EC 1.5.1.2). Catalysed by pyrroline-5-carboxylate reductase: proC.
- Hydroxyproline <=> (S)-1-Pyrroline-5-carboxylate. Hydroxyproline <=> (S)-1-Pyrroline-5-carboxylate + H2O (R11819, EC 4.2.1.172). Catalysed by trans-4-hydroxy-L-proline dehydratase: csdB_2 (NCTC503_02347).
- alpha-D-Ribose 1-phosphate <=> D-Ribose 5-phosphate (R01057, EC 5.4.2.2, 5.4.2.7). Catalysed by phosphoglucomutase: manB, pgcA; phosphopentomutase: yhfW (NCTC503_02319).
